One subsystem of Lactobacillus plantarum strain Nizo2776 (Tjmoutinho/Lactobacillus), a genome-scale metabolic model of Lactiplantibacillus plantarum: 42 reactions and 39 genes.
The model file names no subsystems; reactions are grouped by the subsystem or pathway that their identifiers have in BiGG, VMH, KEGG or MetaCyc, so a group may be only a fragment of its pathway.

1. ATP:CMP phosphotransferase, EC 2.7.4.14, 2.7.4.25
   ATP + CMP + H+ <=> ADP + CDP  (cytosol)
   Genes: 1590_._210_._peg_._2320

2. 2'-Deoxycytidine diphosphate:oxidized-thioredoxin 2'-oxidoreductase, EC 1.17.4.1
   CDP + trdrd => H2O + dCDP + trdox  (cytosol)
   Genes: 1590_._210_._peg_._537 and 1590_._210_._peg_._538 and 1590_._210_._peg_._652

3. ATP:dCDP phosphotransferase, EC 2.7.4.6
   ATP + dCDP <=> ADP + dCTP  (cytosol)
   Genes: 1590_._210_._peg_._1741

4. ATP:dCMP phosphotransferase, EC 2.7.4.14, 2.7.4.25
   ATP + H+ + dCMP <=> ADP + dCDP  (cytosol)
   Genes: 1590_._210_._peg_._2320

5. NADPH:oxidized-thioredoxin oxidoreductase, EC 1.6.4.5, 1.8.1.9
   NADPH + H+ + trdox <=> NADP + trdrd  (cytosol)
   Genes: 1590_._210_._peg_._697 or 1590_._210_._peg_._794

6. 2'-Deoxyuridine 5'-triphosphate:oxydized-thioredoxin 2'-oxidoreductase, EC 1.17.4.2
   CTP + trdrd => H2O + dCTP + trdox  (cytosol)
   Genes: 1590_._210_._peg_._2917

7. 2'-Deoxyuridine 5'-triphosphate:oxydized-thioredoxin 2'-oxidoreductase, EC 1.17.4.2
   UTP + trdrd => H2O + dUTP + trdox  (cytosol)
   Genes: 1590_._210_._peg_._2917

8. ATP:dUDP phosphotransferase, EC 2.7.4.6
   ATP + dUDP <=> ADP + dUTP  (cytosol)
   Genes: 1590_._210_._peg_._1741

9. dUTP nucleotidohydrolase, EC 3.6.1.19, 3.6.1.23
   H2O + dUTP => PPi + 2 H+ + dUMP  (cytosol)
   Genes: 1590_._210_._peg_._561 or 1590_._210_._peg_._2422

10. ATP:deoxyuridine 5'-phosphotransferase, EC 2.7.1.21
   ATP + Deoxyuridine <=> ADP + H+ + dUMP  (cytosol)
   Genes: 1590_._210_._peg_._1047

11. ATP:dUMP phosphotransferase, EC 2.7.4.4, 2.7.4.9
   ATP + H+ + dUMP <=> ADP + dUDP  (cytosol)
   Genes: 1590_._210_._peg_._59

12. 5,10-Methylenetetrahydrofolate:dUMP C-methyltransferase, EC 2.1.1.45
   5-10-Methylenetetrahydrofolate + dUMP => dTMP + Dihydrofolate  (cytosol)
   Genes: 1590_._210_._peg_._2309

13. ATP:thymidine 5'-phosphotransferase, EC 2.7.1.21
   ATP + Thymidine <=> ADP + H+ + dTMP  (cytosol)
   Genes: 1590_._210_._peg_._1047

14. ATP:dTMP phosphotransferase, EC 2.7.4.12, 2.7.4.13, 2.7.4.9
   ATP + H+ + dTMP <=> ADP + dTDP  (cytosol)
   Genes: 1590_._210_._peg_._529

15. ATP:dTDP phosphotransferase, EC 2.7.4.6
   ATP + dTDP <=> ADP + TTP  (cytosol)
   Genes: 1590_._210_._peg_._1741

16. 2'-Deoxyuridine 5'-diphosphate:oxidized-thioredoxin 2'-oxidoreductase, EC 1.17.4.1
   UDP + trdrd => H2O + dUDP + trdox  (cytosol)
   Genes: 1590_._210_._peg_._537 and 1590_._210_._peg_._538 and 1590_._210_._peg_._652

17. ATP:CDP phosphotransferase, EC 2.7.4.6
   ATP + CDP <=> ADP + CTP  (cytosol)
   Genes: 1590_._210_._peg_._1741

18. UTP:ammonia ligase(ADP-forming), EC 6.3.4.2
   ATP + NH3 + UTP <=> ADP + Phosphate + CTP + 2 H+  (cytosol)
   Genes: 1590_._210_._peg_._2937 or 1590_._210_._peg_._683

19. dCMP aminohydrolase, EC 3.5.4.12
   H2O + H+ + dCMP => NH3 + dUMP  (cytosol)
   Genes: 1590_._210_._peg_._3270

20. Orotidine-5'-phosphate:diphosphate phospho-alpha-D-ribosyl-transferase, EC 2.4.2.10
   PRPP + Orotate => PPi + H+ + Orotidylic acid  (cytosol)
   Genes: 1590_._210_._peg_._3062 or 1590_._210_._peg_._3083

21. orotidine-5'-phosphate carboxy-lyase (UMP-forming), EC 4.1.1.23
   H+ + Orotidylic acid => CO2 + UMP  (cytosol)
   Genes: 1590_._210_._peg_._3063

22. GTP:uridine 5'-phosphotransferase, EC 2.7.1.48
   GTP + Uridine <=> GDP + H+ + UMP  (cytosol)
   Genes: 1590_._210_._peg_._13

23. ATP:UMP phosphotransferase, EC 2.7.4.14, 2.7.4.22, 2.7.4.4
   ATP + H+ + UMP <=> ADP + UDP  (cytosol)
   Genes: 1590_._210_._peg_._1398 or 1590_._210_._peg_._59

24. ATP:uridine 5'-phosphotransferase, EC 2.7.1.48
   ATP + Uridine <=> ADP + H+ + UMP  (cytosol)
   Genes: 1590_._210_._peg_._13

25. ITP:uridine 5'-phosphotransferase, EC 2.7.1.48
   ITP + Uridine <=> H+ + IDP + UMP  (cytosol)
   Genes: 1590_._210_._peg_._13

26. ITP:cytidine 5'-phosphotransferase, EC 2.7.1.48
   ITP + Cytidine <=> CMP + H+ + IDP  (cytosol)
   Genes: 1590_._210_._peg_._2320

27. (S)-Dihydroorotate amidohydrolase, EC 3.5.2.3
   H2O + S-Dihydroorotate <=> H+ + N-Carbamoyl-L-aspartate  (cytosol)
   Genes: 1590_._210_._peg_._3067

28. GTP:cytidine 5'-phosphotransferase, EC 2.7.1.-, 2.7.1.48
   GTP + Cytidine <=> GDP + CMP + H+  (cytosol)
   Genes: 1590_._210_._peg_._13

29. 2',3'-Cyclic CMP 3'-nucleotidohydrolase, EC 3.1.4.16
   H2O + 2',3'-Cyclic CMP => H+ + 3'-CMP  (cytosol)
   Genes: 1590_._210_._peg_._2428

30. 5,6-Dihydrouracil:NAD+ oxidoreductase, EC 1.3.1.1
   NAD + Hydrouracil <=> NADH + H+ + Uracil  (cytosol)
   Genes: 1590_._210_._peg_._1060

31. uracil hydro-lyase (adding D-ribose 5-phosphate;pseudouridine-5'-phosphate-forming), EC 3.2.-.-, 4.2.1.70
   Uracil + ribose-5-phosphate => H2O + Pseudouridine 5'-phosphate  (cytosol)
   Genes: 1590_._210_._peg_._1257 and 1590_._210_._peg_._2042 and 1590_._210_._peg_._2326

32. UMP:diphosphate phospho-alpha-D-ribosyltransferase, EC 2.4.2.9
   Uracil + PRPP => PPi + H+ + UMP  (cytosol)
   Genes: (1590_._210_._peg_._1256 or 1590_._210_._peg_._3069) and 1590_._210_._peg_._1042

33. 2',3'-Cyclic UMP 3'-nucleotidohydrolase, EC 3.1.4.16
   H2O + 2',3'-Cyclic UMP => H+ + 3'-UMP  (cytosol)
   Genes: 1590_._210_._peg_._2428

34. hydrogen-carbonate:L-glutamine amido-ligase (ADP-forming, carbamate-phosphorylating), EC 6.3.5.5
   H2O + 2 ATP + L-Glutamine + H2CO3 => 2 ADP + Phosphate + L-Glutamate + 2 H+ + Carbamoylphosphate  (cytosol)
   Genes: (1590_._210_._peg_._1254 or 1590_._210_._peg_._1439 or 1590_._210_._peg_._3065) and (1590_._210_._peg_._1255 or 1590_._210_._peg_._1440 or 1590_._210_._peg_._3066)

35. Carbamoyl-phosphate:L-aspartate carbamoyltransferase, EC 2.1.3.2
   L-Aspartate + Carbamoylphosphate => Phosphate + H+ + N-Carbamoyl-L-aspartate  (cytosol)
   Genes: 1590_._210_._peg_._3068

36. ATP:cytidine 5'-phosphotransferase, EC 2.7.1.-, 2.7.1.213, 2.7.1.48
   ATP + Cytidine <=> ADP + CMP + H+  (cytosol)
   Genes: 1590_._210_._peg_._13

37. Deoxycytidine aminohydrolase, EC 3.5.4.14, 3.5.4.5
   H2O + H+ + Deoxycytidine => NH3 + Deoxyuridine  (cytosol)
   Genes: 1590_._210_._peg_._47

38. Cytidine aminohydrolase, EC 3.5.4.5
   H2O + H+ + Cytidine => NH3 + Uridine  (cytosol)
   Genes: 1590_._210_._peg_._47

39. 5,6-Dihydrothymine:NAD+ oxidoreductase, EC 1.3.1.1
   NAD + Dihydrothymine <=> NADH + H+ + Thymine  (cytosol)
   Genes: 1590_._210_._peg_._1060

40. ATP:UDP phosphotransferase, EC 2.7.4.6
   ATP + UDP <=> ADP + UTP  (cytosol)
   Genes: 1590_._210_._peg_._1741

41. UTP:L-glutamine amido-ligase (ADP-forming), EC 6.3.4.2
   H2O + ATP + L-Glutamine + UTP => ADP + Phosphate + L-Glutamate + CTP + 2 H+  (cytosol)
   Genes: 1590_._210_._peg_._2937 or 1590_._210_._peg_._683

42. UTP:cytidine 5'-phosphotransferase, EC 2.7.1.48
   UTP + Cytidine <=> UDP + CMP + H+  (cytosol)
   Genes: 1590_._210_._peg_._13

Genes: 1590_._210_._peg_._2320, 1590_._210_._peg_._1741, 1590_._210_._peg_._2917, 1590_._210_._peg_._3063, 1590_._210_._peg_._3270, 1590_._210_._peg_._3062, 1590_._210_._peg_._3083, 1590_._210_._peg_._3067, 1590_._210_._peg_._13, 1590_._210_._peg_._2428, 1590_._210_._peg_._1047, 1590_._210_._peg_._1060, 1590_._210_._peg_._1257, 1590_._210_._peg_._2042, 1590_._210_._peg_._2326, 1590_._210_._peg_._1256, 1590_._210_._peg_._3069, 1590_._210_._peg_._1042, 1590_._210_._peg_._2937, 1590_._210_._peg_._683, 1590_._210_._peg_._3068, 1590_._210_._peg_._1254, 1590_._210_._peg_._1439, 1590_._210_._peg_._3065, 1590_._210_._peg_._1255, 1590_._210_._peg_._1440, 1590_._210_._peg_._3066, 1590_._210_._peg_._59, 1590_._210_._peg_._47, 1590_._210_._peg_._537, 1590_._210_._peg_._538, 1590_._210_._peg_._652, 1590_._210_._peg_._1398, 1590_._210_._peg_._561, 1590_._210_._peg_._2422, 1590_._210_._peg_._529, 1590_._210_._peg_._697, 1590_._210_._peg_._794, 1590_._210_._peg_._2309

Subsystem: Pyrimidine metabolism